One subsystem of Model Exported from COBRA Toolbox (Ampholyt/ppa-yli-comparison), a genome-scale metabolic model of Yarrowia lipolytica CLIB122: 11 reactions and 9 genes.

1. 3,4-dihydroxy-2-butanone-4-phosphate synthase
   D-ribulose 5-phosphate => H+_p+1 + formate + 2-hydroxy-3-oxobutyl phosphate  (cytoplasm)
   Genes: YALI0B08965g

2. 2,5-diamino-6-ribitylamino-4(3H)-pyrimidinone 5'-phosphate deaminase
   H+_p+1 + H2O + 2,5-diamino-6-(5-phosphono)ribitylamino-4(3H)-pyrimidinone => 5-amino-6-(5-phosphoribitylamino)uracil + ammonium  (cytoplasm)
   Genes: YALI0F12199g

3. 2,5-diamino-6-ribosylamino-4(3H)-pyrimidinone 5'-phosphate reductase (NADPH)
   H+_p+1 + 2,5-diamino-4-hydroxy-6-(5-phosphoribosylamino)pyrimidine + NADPH => 2,5-diamino-6-(5-phosphono)ribitylamino-4(3H)-pyrimidinone + NADP(+)  (cytoplasm)
   Genes: YALI0D06501g

4. FMN adenylyltransferase
   H+_p+1 + ATP + FMN => diphosphate + FAD  (cytoplasm)
   Genes: YALI0D25564g

5. riboflavin synthase
   2-hydroxy-3-oxobutyl phosphate + 5-amino-6-(D-ribitylamino)uracil => 2 H2O + phosphate + 6,7-dimethyl-8-(1-D-ribityl)lumazine  (cytoplasm)
   Genes: YALI0A12045g

6. riboflavin synthase
   2 6,7-dimethyl-8-(1-D-ribityl)lumazine => riboflavin + 5-amino-6-(D-ribitylamino)uracil  (cytoplasm)
   Genes: YALI0C01111g

7. riboflavin kinase
   ATP + riboflavin => H+_p+1 + ADP + FMN  (cytoplasm)
   Genes: YALI0B01826g

8. acid phosphatase (secreted)
   FMN + H2O => phosphate + riboflavin  (cytoplasm)
   Genes: YALI0C06930g

9. GTP cyclohydrolase II
   3 H2O + GTP => 2 H+_p+1 + formate + 2,5-diamino-4-hydroxy-6-(5-phosphoribosylamino)pyrimidine + diphosphate  (cytoplasm)
   Genes: YALI0E02288g

10. riboflavin kinase
   ATP + riboflavin => H+_p+1 + ADP + FMN  (cytoplasm)
   Genes: YALI0B01826g

11. FMN adenylyltransferase
   H+_p+1 + ATP + FMN => diphosphate + FAD  (cytoplasm)

Genes: YALI0F12199g, YALI0D06501g, YALI0B08965g, YALI0C06930g, YALI0D25564g, YALI0E02288g, YALI0B01826g, YALI0A12045g, YALI0C01111g

Subsystem: Riboflavin metabolism